Path2Models BMID000000140250: Phenylalanine metabolism
Organism: Bacillus anthracis str. Sterne
13 reactions and 16 genes.
The model assigns no subsystems; reactions are grouped by the KEGG pathway of their KEGG reaction, so a group may be only a fragment of its pathway. Arrows are two-way because the pipeline did not curate directions.

- CO(2) + (2-hydroxyphenyl)acetate <-> keto-phenylpyruvate + dioxygen in the intracellular. Phenylpyruvate:oxygen oxidoreductase (hydroxylating,decarboxylating) (EC 1.13.11.27), encoded by BAS0226. KEGG R01372.
- H2O + dioxygen + phenylethylamine <-> NH4(+) + hydrogen peroxide + phenylacetaldehyde in the intracellular. Phenethylamine:oxygen oxidoreductase (deaminating) (EC 1.4.3.21, 1.4.3.22, 1.4.3.4, 1.4.3.6), encoded by BAS1785 or BAS1876. KEGG R02613.
- H2O + D-phenylalanine zwitterion + an oxidized electron acceptor <-> NH4(+) + keto-phenylpyruvate + AH2 in the intracellular. D-phenylalanine:acceptor oxidoreductase (deaminating) (EC 1.4.99.1), encoded by BAS2529. KEGG R01374.
- H(+) + H2O + 2-phenylacetamide <-> H(+) + NH4(+) + phenylacetate in the intracellular. 2-phenylacetamide amidohydrolase (EC 3.5.1.4), encoded by BAS1782 or BAS1925 or BAS2418. KEGG R02540.
- H2O + NAD(+) + L-phenylalanine <-> H(+) + NADH(2-) + NH4(+) + keto-phenylpyruvate in the intracellular. L-phenylalanine:NAD+ oxidoreductase (deaminating) (EC 1.4.1.20, 1.4.1.9), encoded by BAS1428 or BAS1454 or BAS2746. KEGG R00688.
- H(+) + NADH(2-) + 3-oxoadipyl-CoA(5-) <-> 3-hydroxyadipyl-CoA + NAD(+) in the intracellular. (S)-3-hydroxyacyl-CoA:NAD+ oxidoreductase (EC 1.1.1.157, 1.1.1.35), encoded by BAS5192. KEGG R06941.
- H(+) + NADH(2-) + acetyl-CoA(4-) <-> CoA + acetaldehyde + NAD(+) in the intracellular. acetaldehyde:NAD+ oxidoreductase (CoA-acetylating) (EC 1.2.1.10), encoded by BAS4267. KEGG R00228.
- H2O + dioxygen + L-phenylalanine <-> NH4(+) + keto-phenylpyruvate + hydrogen peroxide in the intracellular. L-Phenylalanine:oxygen oxidoreductase (deaminating) (EC 1.4.3.2), encoded by BAS1428 or BAS1454 or BAS2746. KEGG R00689.
- 2-oxoglutarate + L-phenylalanine <-> keto-phenylpyruvate + L-glutamate in the intracellular. L-Phenylalanine:2-oxoglutarate aminotransferase (EC 2.6.1.1, 2.6.1.24, 2.6.1.42, 2.6.1.5, 2.6.1.57, 2.6.1.58, 2.6.1.60, 2.6.1.7, 2.6.1.9), encoded by BAS1428 or BAS2746 or BAS1454. KEGG R00694.
- 2-oxoglutarate + D-phenylalanine zwitterion <-> keto-phenylpyruvate + D-glutamate in the intracellular. D-Phenylalanine:2-oxoglutarate aminotransferase (EC 2.6.1.21), encoded by BAS2100 or BAS5082. KEGG R01582.
- pyruvate + L-phenylalanine <-> keto-phenylpyruvate + L-alanine zwitterion in the intracellular. L-phenylalanine:pyruvate aminotransferase (EC 2.6.1.58), encoded by BAS1428 or BAS1454 or BAS2746. KEGG R00692.
- 5,6,7,8-tetrahydrobiopterin + dioxygen + L-phenylalanine <-> H2O + D-erythro-7,8-dihydrobiopterin + L-tyrosine zwitterion in the intracellular. L-Phenylalanine,tetrahydrobiopterin:oxygen oxidoreductase (4-hydroxylating) (EC 1.14.16.1), encoded by BAS4253. KEGG R01795.
- CoA + 3-oxoadipyl-CoA(5-) <-> acetyl-CoA(4-) + succinyl-CoA(5-) in the intracellular. Succinyl-CoA:acetyl-CoA C-acyltransferase (EC 2.3.1.-, 2.3.1.16, 2.3.1.174), encoded by BAS4876. KEGG R00829.

Genes: BAS1785, BAS1876, BAS0226, BAS1428, BAS2746, BAS1454, BAS2100, BAS5082, BAS2529, BAS1782, BAS1925, BAS2418, BAS4253, BAS5192, BAS4876, BAS4267